One subsystem of AGORA 1.03 Achromobacter xylosoxidans A8, a genome-scale metabolic model of Achromobacter xylosoxidans A8: 7 reactions and 14 genes.

- trimethylenediaminium + Water + O2 => beta-Aminopropion aldehyde + Hydrogen peroxide + Ammonium in the cytosol. 1, 3-Diaminopropane:Oxygen Oxidoreductase (Deaminating), encoded by g.3268.peg.2349.
- beta-Aminopropion aldehyde + Water + Nicotinamide adenine dinucleotide => beta-alanine + 2 proton + Nicotinamide adenine dinucleotide - reduced in the cytosol. Beta-Aminopropion Aldehyde:NAD+ Oxidoreductase, encoded by g.3268.peg.1524 or g.3268.peg.2346 or g.3268.peg.3465 or g.3268.peg.4387 or g.3268.peg.5057 or g.3268.peg.4678 or g.3268.peg.6720 or g.3268.peg.2539.
- beta-alanine + pyruvate <=> L-alanine + 3-oxopropanoate in the cytosol. B-alanine-pyruvate aminotransferase (EC 2.6.1.18), encoded by g.3268.peg.59 or g.3268.peg.5038.
- 3-hydroxypropanoyl-CoA(4-) + Water => 3-hydroxypropionate + Coenzyme A + proton in the cytosol. 3-Hydroxyisobutyryl-Coenzyme A Hydrolase (EC 3.1.2.4), encoded by g.3268.peg.2358.
- 4-Aminobutanal + Water + Nicotinamide adenine dinucleotide => 4-Aminobutanoate + 2 proton + Nicotinamide adenine dinucleotide - reduced in the cytosol. Aminobutyraldehyde Dehydrogenase (EC 1.2.1.-, 1.2.1.19, 1.2.1.3), encoded by ((g.3268.peg.5057 or g.3268.peg.4387 or g.3268.peg.3465 or g.3268.peg.1524 or g.3268.peg.2346 or g.3268.peg.2539 or g.3268.peg.6720 or g.3268.peg.4678)) or ((g.3268.peg.1337)).
- 4-Aminobutanal + Water + Nicotinamide adenine dinucleotide phosphate <=> 4-Aminobutanoate + 2 proton + Nicotinamide adenine dinucleotide phosphate - reduced in the cytosol. 4-Aminobutyraldehyde:nad[c]+ oxidoreductase, encoded by g.3268.peg.5057 or g.3268.peg.4387 or g.3268.peg.3465 or g.3268.peg.1524 or g.3268.peg.2346 or g.3268.peg.2539 or g.3268.peg.4678 or g.3268.peg.6720.
- L-aspartate(1-) + proton => beta-alanine + carbon dioxide in the cytosol. Aspartate 1-Decarboxylase (EC 4.1.1.11, 4.1.1.15), encoded by 762376.5.peg.2142.

Subsystem: beta-Alanine metabolism